Lactobacillus plantarum strain RI-515 (Tjmoutinho/Lactobacillus): Taurine and hypotaurine metabolism
Organism: Lactiplantibacillus plantarum
3 reactions and 7 genes.
The model file names no subsystems; reactions are grouped by the subsystem or pathway that their identifiers have in BiGG, VMH, KEGG or MetaCyc, so a group may be only a fragment of its pathway.

- ATP + Acetate <=> ADP + Acetylphosphate in the cytosol. ATP:acetate phosphotransferase (EC 2.7.2.1, 2.7.2.15), encoded by 1590_._376_._peg_._1503 or 1590_._376_._peg_._2984 or 1590_._376_._peg_._502.
- Phosphate + Acetyl-CoA <=> CoA + Acetylphosphate in the cytosol. acetyl-CoA:phosphate acetyltransferase (EC 2.3.1.8), encoded by 1590_._376_._peg_._1223.
- L-Arginine + Taurine <=> Ornithine + Taurocyamine in the cytosol. L-arginine:taurine amidinotransferase (EC 2.1.4.1), encoded by 1590_._376_._peg_._1383 or 1590_._376_._peg_._2516 or 1590_._376_._peg_._857.

Genes: 1590_._376_._peg_._1503, 1590_._376_._peg_._2984, 1590_._376_._peg_._502, 1590_._376_._peg_._1383, 1590_._376_._peg_._2516, 1590_._376_._peg_._857, 1590_._376_._peg_._1223